Reactions with no subsystem in Allochromatium vinosum (strain ATCC 17899 / DSM 180 / NBRC 103801 / D) (part 1 of 5)
Subsystem of Path2Models BMID000000140973, a genome-scale metabolic model of Allochromatium vinosum (strain ATCC 17899 / DSM 180 / NBRC 103801 / D). It holds 660 reactions and 426 genes.

1. methanol:hydrogen-peroxide oxidoreductase (MNXR4427_i), EC 1.11.1.21, 1.11.1.6, 1.11.1.7
   2 H2O + formaldehyde <=> methanol + hydrogen peroxide  (intracellular)
   Genes: Alvin_0483

2. MNXR21513_i, EC 3.1.1.85
   H(+) + a pimelyl-[acp] + methanol <=> a pimelyl-[acp] methyl ester + H2O  (intracellular)
   Genes: MetaCyc_GCJK_535_MONOMER

3. MNXR21512_i, EC 1.3.1.10
   H(+) + an enoylpimelyl-[acp] methyl ester + NADPH <=> a pimelyl-[acp] methyl ester + NADP(+)  (intracellular)

4. MNXR64086_i, EC 1.1.1.100
   H(+) + a cis-delta17-3-oxo-C36:1-[acp] + NADPH <=> a cis-delta17-3-hydroxyC36:1-[acp] + NADP(+)  (intracellular)
   Genes: MetaCyc_GCJK_1928_MONOMER

5. MNXR20971_i, EC 1.3.1.10
   H(+) + a trans-Δ3-cis-Δ9-hexadecenoyl-[acp] + NADPH <=> NADP(+) + a palmitoleoyl-[acp]  (intracellular)

6. MNXR36778_i, EC 2.3.1.179
   a 3-oxo-cis-vaccenoyl-[acp] + CO(2) + holo-[acyl-carrier protein] <=> a palmitoleoyl-[acp] + a malonyl-[acp]  (intracellular)

7. MNXR37888_i, EC 3.1.2.14
   H2O + a palmitoleoyl-[acp] <=> H(+) + holo-[acyl-carrier protein] + palmitoleate  (intracellular)

8. MNXR63775_i, EC 3.1.2.14
   H2O + a stearoyl-[acp] <=> H(+) + stearate + holo-[acyl-carrier protein]  (intracellular)

9. acyl-ACP:sn-glycerol-3-phosphate 1-O-acyltransferase (MNXR61130_i), EC 2.3.1.15
   sn-glycerol 3-phosphate(2-) + acyl-[acyl-carrier protein] <=> 1-acyl-sn-glycerol 3-phosphate + holo-[acyl-carrier protein]  (intracellular)

10. acyl-ACP:1-acyl-sn-glycerol-3-phosphate 2-O-acyltransferase (MNXR61131_i), EC 2.3.1.51
   a 1,2-diacylglycerol-3-phosphate + holo-[acyl-carrier protein] <=> 1-acyl-sn-glycerol 3-phosphate + acyl-[acyl-carrier protein]  (intracellular)
   Genes: MetaCyc_GCJK_1523_MONOMER

11. MNXR63931_i, EC 2.3.1.51
   a 1,2-diacylglycerol-3-phosphate + holo-[acyl-carrier protein] <=> 1-acyl-sn-glycerol 3-phosphate + a 2,3,4-saturated fatty acyl-[acp]  (intracellular)

12. MNXR20330_i, EC 1.3.1.9
   H(+) + NADH(2-) + a trans-2-enoyl-[acyl-carrier protein] <=> a 2,3,4-saturated fatty acyl-[acp] + NAD(+)  (intracellular)

13. MNXR20331_i, EC 1.3.1.10
   H(+) + a trans-2-enoyl-[acyl-carrier protein] + NADPH <=> NADP(+) + a 2,3,4-saturated fatty acyl-[acp]  (intracellular)

14. MNXR36837_i, EC 2.3.1.41
   CO(2) + a 3-oxoacyl-[acp] + holo-[acyl-carrier protein] <=> a 2,3,4-saturated fatty acyl-[acp] + a malonyl-[acp]  (intracellular)
   Genes: MetaCyc_GCJK_1926_MONOMER or MetaCyc_GCJK_1930_MONOMER

15. MNXR37790_i
   a 3-oxo-petroslinoyl-[acp] + CO(2) + holo-[acyl-carrier protein] <=> a Δ4-hexadecenoyl-[acp] + a malonyl-[acp]  (intracellular)

16. MNXR37413_i, EC 2.3.1.41
   a 3-oxo-pimelyl-[acp] methyl ester + CO(2) + holo-[acyl-carrier protein] <=> a glutaryl-[acp] methyl ester + a malonyl-[acp]  (intracellular)
   Genes: MetaCyc_GCJK_1930_MONOMER

17. MNXR21508_i, EC 1.3.1.10
   H(+) + an enoylglutaryl-[acp] methyl ester + NADPH <=> a glutaryl-[acp] methyl ester + NADP(+)  (intracellular)

18. NADPH:acceptor oxidoreductase (MNXR56260_i), EC 1.6.99.1, 1.6.99.6
   H(+) + NADPH + an oxidized electron acceptor <=> AH2 + NADP(+)  (intracellular)
   Genes: MetaCyc_GCJK_3054_MONOMER

19. succinate:acceptor oxidoreductase (MNXR56677_i), EC 1.3.99.1
   AH2 + fumarate(2-) <=> succinate(2-) + an oxidized electron acceptor  (intracellular)
   Genes: Alvin_1653 or Alvin_1961 or Alvin_1962 or Alvin_1963 or MetaCyc_GCJK_1998_MONOMER

20. hydrogen:(acceptor) oxidoreductase (MNXR57817_i), EC 1.12.1.2, 1.12.2.1, 1.12.99.6
   AH2 <=> an oxidized electron acceptor + H2  (intracellular)
   Genes: MetaCyc_GCJK_821_MONOMER or MetaCyc_GCJK_2352_MONOMER or MetaCyc_GCJK_2082_MONOMER or MetaCyc_GCJK_2354_MONOMER

21. MNXR58323_i, EC 1.14.19.-, 1.14.19.6
   2 H2O + linoleate + an oxidized electron acceptor <=> AH2 + oleate + dioxygen  (intracellular)
   Genes: MetaCyc_GCJK_936_MONOMER

22. formate:acceptor oxidoreductase (MNXR57340_i), EC 1.1.99.33
   H(+) + formate + an oxidized electron acceptor <=> CO(2) + AH2  (intracellular)
   Genes: MetaCyc_GCJK_2508_MONOMER or MetaCyc_GCJK_2509_MONOMER

23. MNXR57578_i, EC 4.1.99.19
   2 H(+) + 2-iminoacetate + 5'-deoxyadenosine + L-methionine zwitterion + 4-methylphenol + an oxidized electron acceptor <=> S-adenosyl-L-methionine + AH2 + L-tyrosine zwitterion  (intracellular)

24. donor:hydrogen-peroxide oxidoreductase (MNXR59494_i), EC 1.11.1.16, 1.11.1.21, 1.11.1.7
   2 H2O + an oxidized electron acceptor <=> hydrogen peroxide + AH2  (intracellular)
   Genes: MetaCyc_GCJK_493_MONOMER

25. MNXR58298_i, EC 1.2.99.2
   H2O + carbon monoxide + an oxidized electron acceptor <=> CO(2) + AH2  (intracellular)
   Genes: MetaCyc_GCJK_1705_MONOMER

26. MNXR62680_i, EC 1.3.99.-
   AH2 + (2E)-3-[(3aS,4S,5R,7aS)-5-hydroxy-7a-methyl-1-oxo-octahydro-1H-inden-4-yl]prop-2-enoyl-CoA <=> 5-hydroxy-3-[(3aS,4S,5R,7aS)-7a-methyl-1,5-dioxo-octahydro-1H-inden-4-yl]propanoyl-CoA + an oxidized electron acceptor  (intracellular)

27. MNXR22342_i, EC 1.1.1.145
   H(+) + NADPH + 3-[(3aS,4S,7aS)-7a-methyl-1,5-dioxo-octahydro-1H-inden-4-yl]propanoyl-CoA <=> 5-hydroxy-3-[(3aS,4S,5R,7aS)-7a-methyl-1,5-dioxo-octahydro-1H-inden-4-yl]propanoyl-CoA + NADP(+)  (intracellular)

28. NADPH:quinone oxidoreductase (MNXR60400_i), EC 1.6.5.10, 1.6.5.2
   H(+) + a quinone + NADPH <=> a quinol + NADP(+)  (intracellular)
   Genes: MetaCyc_GCJK_3054_MONOMER

29. MNXR37177_i, EC 1.1.5.4
   a quinone + (S)-malate <=> a quinol + oxaloacetate  (intracellular)
   Genes: MetaCyc_GCJK_2793_MONOMER

30. citrate oxaloacetate-lyase (forming acetate from the pro-S carboxymethyl group of citrate) (MNXR1171_i), EC 4.1.3.6
   citrate <=> acetate + oxaloacetate  (intracellular)
   Genes: Alvin_2161 or Alvin_3052

31. O3-acetyl-L-serine:thiosulfate 2-amino-2-carboxyethyltransferase (reducing, L-cysteine-forming) (MNXR15807_i), EC 2.5.1.47, 2.5.1.49, 4.2.99.8
   H(+) + thioredoxin + trioxidosulfanidosulfate(1-) + O-acetyl-L-serine zwitterion <=> thioredoxin disulfide + acetate + L-cysteine zwitterion + HSO(3)(-)  (intracellular)
   Genes: Alvin_2228 or Alvin_1544

32. MNXR23047_i, EC 1.2.3.1
   H2O + dioxygen + acetaldehyde <=> H(+) + hydrogen peroxide + acetate  (intracellular)
   Genes: MetaCyc_GCJK_2730_MONOMER

33. MNXR32316_i, EC 2.1.1.152
   H(+) + S-adenosyl-L-homocysteine + acetate + precorrin-6A <=> precorrin-5(8-) + S-adenosyl-L-methionine + H2O  (intracellular)
   Genes: MetaCyc_GCJK_2270_MONOMER

34. MNXR57541_i, EC 2.1.1.221
   H(+) + S-adenosyl-L-homocysteine + N1-methylguanine9 in tRNA <=> guanine9 in tRNA + S-adenosyl-L-methionine  (intracellular)
   Genes: MetaCyc_GCJK_2538_MONOMER

35. MNXR57540_i, EC 2.1.1.228
   H(+) + S-adenosyl-L-homocysteine + N1-methylguanine37 in tRNA <=> guanine37 in tRNA + S-adenosyl-L-methionine  (intracellular)
   Genes: MetaCyc_GCJK_2538_MONOMER

36. MNXR710_i, EC 2.1.1.163
   H(+) + S-adenosyl-L-homocysteine + menaquinol-8 <=> S-adenosyl-L-methionine + 2-demethylmenaquinol-8  (intracellular)
   Genes: MetaCyc_GCJK_3041_MONOMER

37. MNXR55224_i, EC 2.5.1.74
   H(+) + 1,4-dihydroxy-2-naphthoate + all-trans-Octaprenyl diphosphate <=> diphosphate(3-) + CO(2) + 2-demethylmenaquinol-8  (intracellular)
   Genes: MetaCyc_GCJK_634_MONOMER

38. pyruvate:NAD+ 2-oxidoreductase (CoA-acetylating) (MNXR4132_i), EC 1.2.1.-, 1.2.1.51, 1.2.4.1, 1.8.1.4, 2.3.1.12
   CoA + pyruvate + NAD(+) <=> NADH(2-) + CO(2) + acetyl-CoA(4-)  (intracellular)
   Genes: Alvin_0803 or Alvin_0804 or Alvin_0805 or MetaCyc_GCJK_816_MONOMER

39. Acetyl-CoA:carbon-dioxide ligase (ADP-forming) (MNXR48676_i), EC 6.4.1.2
   acetyl-CoA(4-) + Carboxybiotin-carboxyl-carrier protein <=> malonyl-CoA(5-) + Holo-[carboxylase]  (intracellular)
   Genes: Alvin_0693 or Alvin_1599 or Alvin_1906 or Alvin_1907

40. biotin-carboxyl-carrier-protein:carbon-dioxide ligase (ADP-forming) (MNXR48675_i), EC 6.3.4.14
   ATP + bicarbonate + Holo-[carboxylase] <=> Carboxybiotin-carboxyl-carrier protein + ADP + phosphate  (intracellular)
   Genes: Alvin_1906 or Alvin_0693 or Alvin_1599 or Alvin_1907

41. MNXR61851_i, EC 2.3.1.9
   CoA + acetoacetyl-CoA <=> 2 acetyl-CoA(4-)  (intracellular)
   Genes: MetaCyc_GCJK_63_MONOMER

42. MNXR62028_i, EC 2.3.1.9
   CoA + 2-methylacetoacetyl-CoA(4-) <=> acetyl-CoA(4-) + propanoyl-CoA  (intracellular)
   Genes: MetaCyc_GCJK_63_MONOMER

43. MNXR61478_i, EC 2.3.3.5
   H2O + oxaloacetate + propanoyl-CoA <=> H(+) + CoA + (2S,3S)-2-methylcitrate(3-)  (intracellular)
   Genes: MetaCyc_GCJK_96_MONOMER

44. MNXR62625_i, EC 2.3.1.9
   CoA + β-ketovaleryl-CoA <=> acetyl-CoA(4-) + propanoyl-CoA  (intracellular)
   Genes: MetaCyc_GCJK_63_MONOMER

45. MNXR62675_i, EC 1.2.1.-
   H(+) + NADH(2-) + propanoyl-CoA <=> CoA + NAD(+) + propanal  (intracellular)

46. 2-Oxoglutarate dehydrogenase complex (MNXR595_i), EC 1.2.1.52, 1.2.4.2, 1.8.1.4, 2.3.1.61
   CoA + 2-oxoglutarate + NAD(+) <=> NADH(2-) + CO(2) + succinyl-CoA(5-)  (intracellular)
   Genes: Alvin_0292 or Alvin_0293 or Alvin_0803

47. 2-oxoglutarate:[dihydrolipoyllysine-residue succinyltransferase]-lipoyllysine 2-oxidoreductase (decarboxylating, acceptor-succinylating) (MNXR48458_i), EC 1.2.4.2
   2 H(+) + 2-oxoglutarate + Enzyme N6-(lipoyl)lysine <=> CO(2) + [Dihydrolipoyllysine-residue succinyltransferase] S-succinyldihydrolipoyllysine  (intracellular)
   Genes: Alvin_0292 or Alvin_0293 or Alvin_0803

48. R09094 (MNXR55423_i)
   H(+) + formate <=> CO(2) + H2  (intracellular)
   Genes: Alvin_2451 or Alvin_2452 or Alvin_2453 or Alvin_2454 or MetaCyc_GCJK_765_MONOMER

49. RXN-13158.c (MNXR5662_i), EC 1.1.1.85
   NAD(+) + (2R,3S)-3-isopropylmalate(2-) <=> NADH(2-) + CO(2) + 4-methyl-2-oxopentanoate  (intracellular)
   Genes: Alvin_1606 or MetaCyc_GCJK_1631_MONOMER

50. 2-Oxoglutarate carboxy-lyase (MNXR4004_i), EC 4.1.1.71
   H(+) + 2-oxoglutarate <=> CO(2) + 4-oxobutanoate  (intracellular)
   Genes: MetaCyc_GCJK_638_MONOMER

51. MNXR61836_i, EC 2.3.1.37
   H(+) + glycine + succinyl-CoA <=> CoA + CO(2) + 5-aminolevulinate  (intracellular)
   Genes: MetaCyc_GCJK_536_MONOMER

52. R03758 (MNXR731_i), EC 1.1.1.103
   2 H(+) + L-2-amino-3-oxobutanoate <=> ammonioacetone + CO(2)  (intracellular)

53. MNXR62641_i, EC 2.5.1.3
   2 H(+) + 2-Methyl-4-amino-5-hydroxymethylpyrimidine diphosphate + (R,Z)- 2-(2-carboxy-4-methylthiazol-5(2H)-ylidene)ethyl phosphate <=> diphosphate(3-) + CO(2) + thiamine(1+) monophosphate(2-)  (intracellular)
   Genes: MetaCyc_GCJK_104_MONOMER

54. MNXR22038_i
   H(+) + a reduced hydrogenase 3 + CO(2) <=> an oxidized hydrogenase 3 + formate  (intracellular)
   Genes: MetaCyc_GCJK_2508_MONOMER or MetaCyc_GCJK_2509_MONOMER

55. MNXR62576_i
   2 H(+) + a reduced hydrogenase 3 <=> an oxidized hydrogenase 3 + H2  (intracellular)
   Genes: MetaCyc_GCJK_821_MONOMER

56. MNXR63898_i, EC 1.12.99.6
   2 H(+) + H2 + a menaquinone <=> 2 H(+) + a menaquinol  (intracellular)
   Genes: MetaCyc_GCJK_818_MONOMER or MetaCyc_GCJK_821_MONOMER or MetaCyc_GCJK_1905_MONOMER or MetaCyc_GCJK_2079_MONOMER or MetaCyc_GCJK_2353_MONOMER or MetaCyc_GCJK_2082_MONOMER or MetaCyc_GCJK_2354_MONOMER

57. MNXR62553_i, EC 1.7.5.2
   H2O + dinitrogen oxide + a menaquinone <=> 2 nitric oxide + a menaquinol  (intracellular)
   Genes: MetaCyc_GCJK_945_MONOMER

58. MNXR63934_i, EC 1.3.5.3
   protoporphyrinogen(2-) + 3 a menaquinone <=> 3 a menaquinol + Protoporphyrin  (intracellular)

59. MNXR52112_i, EC 1.3.5.4
   succinate(2-) + a menaquinone <=> a menaquinol + fumarate(2-)  (intracellular)
   Genes: MetaCyc_GCJK_1998_MONOMER

60. MNXR52452_i, EC 1.1.5.4
   a menaquinol + oxaloacetate <=> a menaquinone + (S)-malate  (intracellular)

61. MNXR52032_i, EC 1.8.5.3
   H2O + dimethyl sulfide + a menaquinone <=> a menaquinol + dimethyl sulfoxide  (intracellular)
   Genes: MetaCyc_GCJK_2544_MONOMER

62. MNXR23982_i
   H2O + dimethyl sulfide + NAD(+) <=> H(+) + NADH(2-) + dimethyl sulfoxide  (intracellular)
   Genes: MetaCyc_GCJK_2544_MONOMER

63. MNXR23934_i, EC 1.3.1.9
   H(+) + NADH(2-) + a trans-octadec-2-enoyl-[acp] <=> a stearoyl-[acp] + NAD(+)  (intracellular)

64. MNXR61938_i, EC 6.5.1.2
   DNA + NAD(+) + (deoxynucleotides)(m) <=> AMP + beta-nicotinamide D-ribonucleotide + (deoxynucleotides)(m)  (intracellular)
   Genes: MetaCyc_GCJK_1352_MONOMER

65. 4-(phosphonooxy)threonine:NAD oxidoreductase (MNXR16307_i), EC 1.1.1.262
   NADH(2-) + 3-ammonio-2-oxopropyl phosphate(1-) + CO(2) <=> 4-(phosphonooxy)-L-threonine + NAD(+)  (intracellular)
   Genes: MetaCyc_GCJK_823_MONOMER

66. MNXR63912_i, EC 1.6.5.3, 1.6.5.9
   H(+) + NADH(2-) + L-glutamine residue <=> an ubiquinol + NAD(+)  (intracellular)
   Genes: MetaCyc_GCJK_2474_MONOMER or MetaCyc_GCJK_2483_MONOMER

67. MNXR61449_i, EC 1.10.2.2
   2 a reduced c-type cytochrome + L-glutamine residue <=> an ubiquinol + 2 ferricytochrome c  (intracellular)
   Genes: MetaCyc_GCJK_68_MONOMER

68. MNXR64189_i, EC 1.3.5.1
   succinate(2-) + L-glutamine residue <=> an ubiquinol + fumarate(2-)  (intracellular)
   Genes: MetaCyc_GCJK_1998_MONOMER or MetaCyc_GCJK_2000_MONOMER or MetaCyc_GCJK_1678_MONOMER

69. MNXR63940_i, EC 1.7.99.4
   nitrite + H2O + L-glutamine residue <=> an ubiquinol + nitrate  (intracellular)
   Genes: MetaCyc_GCJK_2507_MONOMER

70. MNXR62045_i, EC 1.6.5.3
   5 H(+) + NADH(2-) + L-glutamine residue <=> 4 H(+) + an ubiquinol + NAD(+)  (intracellular)
   Genes: MetaCyc_GCJK_337_MONOMER or MetaCyc_GCJK_338_MONOMER or MetaCyc_GCJK_819_MONOMER or MetaCyc_GCJK_1901_MONOMER or MetaCyc_GCJK_1903_MONOMER or MetaCyc_GCJK_1904_MONOMER or MetaCyc_GCJK_2465_MONOMER or MetaCyc_GCJK_2471_MONOMER or MetaCyc_GCJK_2473_MONOMER or MetaCyc_GCJK_2474_MONOMER or MetaCyc_GCJK_2483_MONOMER or MetaCyc_GCJK_3167_MONOMER or MetaCyc_GCJK_2481_MONOMER or MetaCyc_GCJK_2482_MONOMER

71. MNXR63948_i, EC 1.3.5.2, 1.3.99.11
   (S)-dihydroorotate + L-glutamine residue <=> an ubiquinol + orotate  (intracellular)
   Genes: MetaCyc_GCJK_270_MONOMER

72. MNXR63906_i, EC 1.10.3.-
   4 H(+) + 2 H2O + 2 L-glutamine residue <=> 4 H(+) + 2 an ubiquinol + dioxygen  (intracellular)
   Genes: MetaCyc_GCJK_2554_MONOMER or MetaCyc_GCJK_2555_MONOMER

73. MNXR62587_i, EC 1.10.3.10, 1.10.3.11
   5 H(+) + 2 H2O + 2 L-glutamine residue <=> 5 H(+) + 2 an ubiquinol + dioxygen  (intracellular)
   Genes: MetaCyc_GCJK_2554_MONOMER or MetaCyc_GCJK_2555_MONOMER

74. MNXR21696_i, EC 2.1.1.64
   H(+) + an ubiquinol + S-adenosyl-L-homocysteine <=> S-adenosyl-L-methionine + a demethylated ubiquinol  (intracellular)
   Genes: MetaCyc_GCJK_590_MONOMER or MetaCyc_GCJK_2031_MONOMER

75. MNXR24845_i, EC 2.1.1.33
   S-adenosyl-L-homocysteine + N7-methylguanine46 in tRNA <=> guanine46 in tRNA + S-adenosyl-L-methionine  (intracellular)
   Genes: MetaCyc_GCJK_2790_MONOMER

76. MNXR4115_i, EC 2.1.1.130
   H(+) + precorrin-3A(7-) + S-adenosyl-L-homocysteine <=> S-adenosyl-L-methionine + precorrin-2(7-)  (intracellular)
   Genes: MetaCyc_GCJK_1093_MONOMER

77. MNXR63613_i, EC 4.99.1.3
   4 H(+) + cobalt-precorrin-2 <=> precorrin-2(7-) + Co(2+)  (intracellular)

78. MNXR6043_i, EC 2.1.1.107
   S-adenosyl-L-homocysteine + precorrin-2(7-) <=> S-adenosyl-L-methionine + precorrin-1(8-)  (intracellular)
   Genes: MetaCyc_GCJK_129_MONOMER or MetaCyc_GCJK_2660_MONOMER

79. S-adenosyl-L-methionine:uroporphyrinogen-III C-methyltransferase (MNXR5475_i), EC 2.1.1.107
   H(+) + S-adenosyl-L-homocysteine + precorrin-1(8-) <=> S-adenosyl-L-methionine + uroporphyrinogen III(8-)  (intracellular)
   Genes: MetaCyc_GCJK_2658_MONOMER

80. MNXR9219_i, EC 2.1.1.196
   2 H(+) + S-adenosyl-L-methionine + cobalt-precorrin-7 <=> CO(2) + S-adenosyl-L-homocysteine + cobalt-precorrin-8x  (intracellular)

81. MNXR37818_i
   cobalt-precorrin-8x <=> cobyrinate  (intracellular)
   Genes: MetaCyc_GCJK_1092_MONOMER

82. MNXR63614_i, EC 6.3.5.11
   2 H2O + 2 ATP + 2 L-glutamine zwitterion + cobyrinate <=> 3 H(+) + 2 ADP + 2 L-glutamate + 2 phosphate + cob(II)yrinic acid a,c diamide(4-)  (intracellular)
   Genes: MetaCyc_GCJK_3319_MONOMER or MetaCyc_GCJK_3253_MONOMER or MetaCyc_GCJK_37_MONOMER or MetaCyc_GCJK_725_MONOMER or MetaCyc_GCJK_1766_MONOMER or MetaCyc_GCJK_1767_MONOMER or MetaCyc_GCJK_1788_MONOMER or MetaCyc_GCJK_2988_MONOMER

83. MNXR62101_i, EC 1.16.8.1
   3 H(+) + flavin mononucleotide + 2 cob(I)yrinate a,c-diamide <=> FMNH2 + 2 cob(II)yrinic acid a,c diamide(4-)  (intracellular)

84. MNXR23444_i, EC 1.14.99.40
   H(+) + NADH(2-) + FMNH2 + dioxygen <=> 5,6-dimethylbenzimidazole + D-erythrose 4-phosphate(2-) + unknown + NAD(+)  (intracellular)

85. MNXR37719_i, EC 1.5.1.-
   5,6,7,8-tetrahydrobiopterin + NAD(+) <=> H(+) + NADH(2-) + 7,8-dihydrobiopterin  (intracellular)

86. MNXR37718_i, EC 4.2.1.96
   4a-hydroxytetrahydrobiopterin <=> H2O + 7,8-dihydrobiopterin  (intracellular)
   Genes: MetaCyc_GCJK_1763_MONOMER

87. MNXR23091_i, EC 1.2.1.-
   2 H2O + L-1-piperideine-6-carboxylate + NAD(+) <=> H(+) + NADH(2-) + L-2-aminoadipate  (intracellular)

88. MNXR22345_i, EC 1.1.1.35
   H(+) + NADH(2-) + 3-[(3aS,4S,5R,7aS)-5-hydroxy-7a-methyl-1-oxo-octahydro-1H-inden-4-yl]-3-oxopropanoyl-CoA <=> NAD(+) + 3-[(3aS,4S,5R,7aS)-5-hydroxy-7a-methyl-1-oxo-octahydro-1H-inden-4-yl]-3-hydroxypropanoyl-CoA  (intracellular)

89. MNXR22344_i, EC 4.2.1.-
   H2O + (2E)-3-[(3aS,4S,5R,7aS)-5-hydroxy-7a-methyl-1-oxo-octahydro-1H-inden-4-yl]prop-2-enoyl-CoA <=> 3-[(3aS,4S,5R,7aS)-5-hydroxy-7a-methyl-1-oxo-octahydro-1H-inden-4-yl]-3-hydroxypropanoyl-CoA  (intracellular)

90. hydrogen:NAD+, ferredoxin oxidoreductase (MNXR57497_i), EC 1.12.1.4
   5 H(+) + NADH(2-) + 2 reduced ferredoxin <=> 2 oxidized ferredoxin + NAD(+) + 2 H2  (intracellular)
   Genes: MetaCyc_GCJK_821_MONOMER

91. L-glutamate:ferredoxin oxidoreductase (deaminating) (MNXR61343_i), EC 1.4.7.1
   3 H(+) + NH4(+) + 2 reduced ferredoxin + 2-oxoglutarate <=> 2 oxidized ferredoxin + H2O + L-glutamate  (intracellular)
   Genes: MetaCyc_GCJK_33_MONOMER

92. MNXR57132_i, EC 1.2.7.4
   H(+) + CO(2) + reduced ferredoxin <=> oxidized ferredoxin + H2O + carbon monoxide  (intracellular)
   Genes: MetaCyc_GCJK_1705_MONOMER

93. MNXR61462_i, EC 1.2.2.4
   2 H(+) + 2 ferrocytochrome b-561 + CO(2) <=> 2 ferricytochrome b-561 + H2O + carbon monoxide  (intracellular)
   Genes: MetaCyc_GCJK_1705_MONOMER

94. MNXR57577_i, EC 4.1.99.17
   3 H(+) + 5'-deoxyadenosine + formate + L-methionine zwitterion + 4-amino-2-methyl-5-phosphonatomethylpyrimidine(2-) + carbon monoxide <=> S-adenosyl-L-methionine + 5-amino-1-(5-phosphonato-D-ribosyl)imidazol-3-ium  (intracellular)
   Genes: MetaCyc_GCJK_58_MONOMER

95. MNXR17541_i, EC 2.1.1.-
   H(+) + S-adenosyl-L-homocysteine + cobalt-precorrin-7 <=> S-adenosyl-L-methionine + cobalt-precorrin-6B  (intracellular)

96. MNXR1262_i
   H(+) + cobalt-precorrin-6A + NADPH <=> cobalt-precorrin-6B + NADP(+)  (intracellular)

97. MNXR62894_i, EC 1.1.1.36
   H(+) + 3-oxo-fatty acyl-CoA(4-) + NADPH <=> NADP(+) + a (3R)-3-hydroxyacyl-CoA  (intracellular)
   Genes: MetaCyc_GCJK_66_MONOMER

98. MNXR62733_i, EC 1.1.1.100
   H(+) + NADPH + 3-oxo-eicosatrienoyl-CoA <=> NADP(+) + 3-hydroxy-eicosatrienoyl-CoA  (intracellular)
   Genes: MetaCyc_GCJK_1928_MONOMER

99. MNXR23861_i, EC 1.1.1.100
   H(+) + NADPH + an acetoacetyl-[acp] <=> NADP(+) + a (R)-3-hydroxybutanoyl-[acp]  (intracellular)
   Genes: MetaCyc_GCJK_1928_MONOMER

100. MNXR20006_i, EC 4.2.1.59
   H2O + a crotonyl-[acp] <=> a (R)-3-hydroxybutanoyl-[acp]  (intracellular)

101. MNXR62624_i, EC 1.1.1.36
   H(+) + β-ketovaleryl-CoA + NADPH <=> (R)-3-hydroxyvaleryl-CoA + NADP(+)  (intracellular)

102. MNXR62581_i, EC 1.6.5.2
   H(+) + plastoquinone-9 + NADPH <=> plastoquinol-9 + NADP(+)  (intracellular)

103. MNXR26753_i, EC 1.10.3.9
   2 plastoquinol-9 + dioxygen <=> 2 plastoquinone-9 + 2 H2O + 4 hnu  (intracellular)
   Genes: MetaCyc_GCJK_2474_MONOMER or MetaCyc_GCJK_2483_MONOMER

104. MNXR22015_i, EC 1.3.5.5
   plastoquinol-9 + 9,9',15-tri-cis-zeta-carotene <=> plastoquinone-9 + 15,9'-di-cis-phytofluene  (intracellular)
   Genes: MetaCyc_GCJK_2621_MONOMER or MetaCyc_GCJK_2625_MONOMER

105. MNXR22014_i, EC 1.3.5.5
   plastoquinol-9 + 15,9'-di-cis-phytofluene <=> plastoquinone-9 + 15-cis-phytoene  (intracellular)
   Genes: MetaCyc_GCJK_2621_MONOMER or MetaCyc_GCJK_2625_MONOMER

106. MNXR21412_i, EC 1.3.5.5
   2 plastoquinol-9 + 9,9',15-tri-cis-zeta-carotene <=> 2 plastoquinone-9 + 15-cis-phytoene  (intracellular)
   Genes: MetaCyc_GCJK_2621_MONOMER or MetaCyc_GCJK_2625_MONOMER

107. MNXR62927_i, EC 2.5.1.32
   2 trans,trans,cis-Geranylgeranyl diphosphate <=> 2 diphosphate(3-) + 15-cis-phytoene  (intracellular)
   Genes: MetaCyc_GCJK_2624_MONOMER

108. MNXR14612_i, EC 2.7.7.48, 2.7.7.6
   diphosphate(3-) + RNA <=> RNA + ribonucleoside triphosphate  (intracellular)
   Genes: MetaCyc_GCJK_2384_MONOMER or MetaCyc_GCJK_2415_MONOMER or MetaCyc_GCJK_2416_MONOMER

109. MNXR17217_i, EC 2.7.7.56, 2.7.7.8
   RNA + ribonucleoside diphosphate <=> RNA + phosphate  (intracellular)
   Genes: MetaCyc_GCJK_2962_MONOMER or MetaCyc_GCJK_517_MONOMER

110. MNXR61660_i, EC 3.1.27.1, 3.1.27.5
   RNA + H2O <=> a 3' phosphooligonucleotide + nucleoside 3'-phosphate  (intracellular)
   Genes: MetaCyc_GCJK_1954_MONOMER or MetaCyc_GCJK_1303_MONOMER

111. ATP:nucleoside-diphosphate phosphotransferase (MNXR8314_i), EC 2.7.4.6
   H(+) + ATP + ribonucleoside diphosphate <=> ribonucleoside triphosphate + ADP  (intracellular)
   Genes: MetaCyc_GCJK_1298_MONOMER

112. MNXR62120_i
   H2O + 2'-deoxyribonucleoside triphosphate + an oxidized flavodoxin <=> a reduced flavodoxin + ribonucleoside triphosphate  (intracellular)
   Genes: MetaCyc_GCJK_2339_MONOMER

113. MNXR24365_i
   H2O + dATP + an oxidized flavodoxin <=> ATP + a reduced flavodoxin  (intracellular)

114. MNXR24363_i
   H2O + dCTP(3-) + an oxidized flavodoxin <=> a reduced flavodoxin + CTP(3-)  (intracellular)

115. MNXR24364_i
   H2O + an oxidized flavodoxin + dUTP(3-) <=> UTP (3-) + a reduced flavodoxin  (intracellular)

116. MNXR24366_i
   H2O + dGTP(3-) + an oxidized flavodoxin <=> a reduced flavodoxin + GTP  (intracellular)

117. RXN-13837
   7-oxoheptanoyl-[acyl-carrier-protein]: + an oxidized flavodoxin + H2O <=> a pimelyl-[acp] + a reduced flavodoxin + H(+)  (intracellular)

118. RXN-13834
   acyl-[acyl-carrier protein] + 2 a reduced flavodoxin + 3 dioxygen <=> a pimelyl-[acp] + an n-alkanal + 2 an oxidized flavodoxin + 3 H2O + H(+)  (intracellular)

119. MNXR37414_i, EC 2.3.1.47
   H(+) + a pimelyl-[acp] + L-alanine zwitterion <=> 8-amino-7-oxononanoic acid zwitterion + CO(2) + holo-[acyl-carrier protein]  (intracellular)
   Genes: MetaCyc_GCJK_536_MONOMER

120. MNXR64084_i, EC 2.3.1.41
   a cis-delta15-C34:1-[acp] + a malonyl-[acp] <=> a cis-delta17-3-oxo-C36:1-[acp] + CO(2) + holo-[acyl-carrier protein]  (intracellular)
   Genes: MetaCyc_GCJK_1930_MONOMER

121. MNXR37315_i, EC 2.3.1.41
   a 3-oxo-cis-Δ7-tetradecenoyl-[acp] + CO(2) + holo-[acyl-carrier protein] <=> a cis-Δ5-dodecenoyl-[acp] + a malonyl-[acp]  (intracellular)
   Genes: MetaCyc_GCJK_1930_MONOMER

122. MNXR24132_i, EC 1.3.1.10
   H(+) + a trans-Δ3-cis-Δ5-dodecenoyl-[acp] + NADPH <=> a cis-Δ5-dodecenoyl-[acp] + NADP(+)  (intracellular)

123. MNXR64075_i, EC 1.1.1.100
   H(+) + a cis,cis-delta11,23-3-oxo-C42:2-[acp] + NADPH <=> a cis,cis-delta11,23-3-hydroxyC42:2-[acp] + NADP(+)  (intracellular)
   Genes: MetaCyc_GCJK_1928_MONOMER

124. MNXR63284_i, EC 1.1.1.36
   H(+) + NADPH + acetoacetyl-CoA <=> (R)-3-hydroxybutanoyl-CoA(4-) + NADP(+)  (intracellular)

125. MNXR23874_i, EC 1.1.1.100
   H(+) + NADPH + a 3-oxo-dodecanoyl-[acp] <=> a (R)-3-hydroxydodecanoyl-[acp] + NADP(+)  (intracellular)
   Genes: MetaCyc_GCJK_1928_MONOMER

126. MNXR23875_i, EC 4.2.1.59
   H2O + a trans dodec-2-enoyl-[acp] <=> a (R)-3-hydroxydodecanoyl-[acp]  (intracellular)

127. MNXR64058_i, EC 1.1.1.100
   H(+) + a cis,cis-delta5,17-3-oxo-C36:2-[acp] + NADPH <=> a cis,cis-delta5,17-3-hydroxyC36:2[acp] + NADP(+)  (intracellular)
   Genes: MetaCyc_GCJK_1928_MONOMER

128. MNXR64025_i, EC 1.1.1.100
   H(+) + a cis,cis-delta17,35-3-oxo-C54:2-[acp] + NADPH <=> a cis,cis-delta17,35-3-hydroxyC54:2-[acp] + NADP(+)  (intracellular)
   Genes: MetaCyc_GCJK_1928_MONOMER

129. MNXR23871_i, EC 1.1.1.100
   H(+) + NADPH + a 3-oxo-decanoyl-[acp] <=> NADP(+) + an (R)-3-hydroxydecanoyl-[acp]  (intracellular)
   Genes: MetaCyc_GCJK_1928_MONOMER

130. MNXR20342_i, EC 4.2.1.59
   H2O + a trans-Δ2-decenoyl-[acp] <=> an (R)-3-hydroxydecanoyl-[acp]  (intracellular)

131. MNXR64037_i, EC 1.1.1.100
   H(+) + a cis,cis-delta9,21-3-oxo-C40:2-[acp] + NADPH <=> a cis,cis-delta9,21-3-hydroxyC40:2-[acp] + NADP(+)  (intracellular)
   Genes: MetaCyc_GCJK_1928_MONOMER

132. MNXR23868_i, EC 1.1.1.100
   H(+) + NADPH + a 3-oxo-octanoyl-[acp] <=> a (R)-3-hydroxyoctanoyl-[acp] + NADP(+)  (intracellular)
   Genes: MetaCyc_GCJK_1928_MONOMER

133. MNXR20007_i, EC 4.2.1.59
   H2O + a trans oct-2-enoyl-[acp] <=> a (R)-3-hydroxyoctanoyl-[acp]  (intracellular)

134. MNXR24442_i, EC 1.1.1.100
   NADPH + a 3-oxo-behenoyl-[acp] <=> NADP(+) + a (R)-3-hydroxybehenoyl-[acp]  (intracellular)
   Genes: MetaCyc_GCJK_1928_MONOMER